One subsystem of Path2Models BMID000000140539, a genome-scale metabolic model of Weissella koreensis (strain KACC 15510): 25 reactions and 13 genes.
The model assigns no subsystems; reactions are grouped by the KEGG pathway of their KEGG reaction, so a group may be only a fragment of its pathway. Arrows are two-way because the pipeline did not curate directions.

1. 5,10-Methylenetetrahydrofolate:dUMP C-methyltransferase, EC 2.1.1.45
   (6R)-5,10-methylenetetrahydrofolate + dUMP <-> dTMP + dihydrofolate(2-)  (intracellular)
   Genes: WKK_RS03925 [WKK_03940] or MetaCyc_GH3T_808_MONOMER

2. 5,6,7,8-tetrahydrofolate:NAD+ oxidoreductase, EC 1.5.1.3
   H(+) + NADH(2-) + dihydrofolate(2-) <-> (6S)-5,6,7,8-tetrahydrofolate + NAD(+)  (intracellular)
   Genes: WKK_RS06420 [WKK_06245]

3. dihydrofolate:NAD+ oxidoreductase, EC 1.5.1.3
   H(+) + NADH(2-) + folate <-> dihydrofolate(2-) + NAD(+)  (intracellular)
   Genes: WKK_RS06420 [WKK_06245]

4. 5,6,7,8-tetrahydrofolate:NADP+ oxidoreductase, EC 1.5.1.3
   H(+) + dihydrofolate(2-) + NADPH <-> NADP(+) + (6S)-5,6,7,8-tetrahydrofolate  (intracellular)
   Genes: WKK_RS06420 [WKK_06245] or MetaCyc_GH3T_1314_MONOMER

5. dihydrofolate:NADP+ oxidoreductase, EC 1.5.1.3
   H(+) + NADPH + folate <-> dihydrofolate(2-) + NADP(+)  (intracellular)
   Genes: WKK_RS06420 [WKK_06245]

6. 5,10-methylenetetrahydrofolate:NADP+ oxidoreductase, EC 1.5.1.5
   (6R)-5,10-methylenetetrahydrofolate + NADP(+) <-> (6R)-5,10-methenyltetrahydrofolate + NADPH  (intracellular)
   Genes: WKK_RS01555 [WKK_01595] or MetaCyc_GH3T_324_MONOMER

7. 5,10-Methenyltetrahydrofolate 5-hydrolase (decyclizing), EC 3.5.4.9, 6.3.4.3
   H2O + (6R)-5,10-methenyltetrahydrofolate <-> H(+) + 10-formyltetrahydrofolate(2-)  (intracellular)
   Genes: WKK_RS01555 [WKK_01595] or MetaCyc_GH3T_324_MONOMER

8. 10-Formyltetrahydrofolate:L-methionyl-tRNA N-formyltransferase, EC 2.1.2.9
   (6S)-5,6,7,8-tetrahydrofolate + N-formylmethionyl-tRNA(fMet) <-> 10-formyltetrahydrofolate(2-) + Met-tRNA(Met)  (intracellular)
   Genes: fmt [WKK_00705]

9. Formate:tetrahydrofolate ligase (ADP-forming), EC 3.5.4.9, 6.3.4.3
   ATP + formate + (6S)-5,6,7,8-tetrahydrofolate <-> 10-formyltetrahydrofolate(2-) + ADP + phosphate  (intracellular)
   Genes: WKK_RS05515 [WKK_05430] or MetaCyc_GH3T_1131_MONOMER

10. 10-Formyltetrahydrofolate:5'-phosphoribosylglycinamide formyltransferase, EC 2.1.2.2
   H(+) + N(2)-formyl-N(1)-(5-phospho-D-ribosyl)glycinamide(2-) + (6S)-5,6,7,8-tetrahydrofolate <-> 10-formyltetrahydrofolate(2-) + N(1)-(5-phospho-D-ribosyl)glycinamide(1-)  (intracellular)
   Genes: WKK_RS05515 [WKK_05430]

11. 10-Formyltetrahydrofolate:5'-phosphoribosyl-5-amino-4-imidazolecarboxamide formyltransferase, EC 2.1.2.3
   10-formyltetrahydrofolate(2-) + 5-amino-1-(5-phospho-D-ribosyl)imidazole-4-carboxamide(2-) <-> 5-formamido-1-(5-phospho-D-ribosyl)imidazole-4-carboxamide(2-) + (6S)-5,6,7,8-tetrahydrofolate  (intracellular)
   Genes: WKK_RS05515 [WKK_05430]

12. 5,10-Methylenetetrahydrofolate:glycine hydroxymethyltransferase, EC 2.1.2.1
   (6R)-5,10-methylenetetrahydrofolate + H2O + glycine <-> L-serine + (6S)-5,6,7,8-tetrahydrofolate  (intracellular)
   Genes: glyA [WKK_02910] or MetaCyc_GH3T_595_MONOMER

13. 5,6,7,8-tetrahydrofolate:NAD+ oxidoreductase, EC 1.5.1.3
   2 H(+) + 2 NADH(2-) + folate <-> (6S)-5,6,7,8-tetrahydrofolate + 2 NAD(+)  (intracellular)
   Genes: WKK_RS06420 [WKK_06245]

14. 5,10-methylenetetrahydrofolate:NAD+ oxidoreductase, EC 1.5.1.15, 1.5.1.5
   (6R)-5,10-methylenetetrahydrofolate + NAD(+) <-> NADH(2-) + (6R)-5,10-methenyltetrahydrofolate  (intracellular)
   Genes: WKK_RS01555 [WKK_01595] or MetaCyc_GH3T_324_MONOMER

15. 5-Formyltetrahydrofolate cyclo-ligase (ADP-forming), EC 6.3.3.2
   H(+) + ATP + 5-Formyltetrahydrofolate <-> H(+) + (6R)-5,10-methenyltetrahydrofolate + ADP + phosphate  (intracellular)
   Genes: WKK_RS04730 [WKK_04675]

16. 5-Formiminotetrahydrofolate ammonia-lyase (cyclizing), EC 4.3.1.4
   2 H(+) + 5-formimidoyltetrahydrofolate(2-) <-> NH4(+) + (6R)-5,10-methenyltetrahydrofolate  (intracellular)

17. S-aminomethyldihydrolipoylprotein:(6S)-tetrahydrofolate aminomethyltransferase (ammonia-forming), EC 2.1.2.10
   NH4(+) + dihydrolipoylprotein + (6R)-5,10-methylenetetrahydrofolate <-> (6S)-5,6,7,8-tetrahydrofolate + S(8)-aminomethyldihydrolipoylprotein  (intracellular)
   Genes: glyA [WKK_02910]

18. 5,6,7,8-tetrahydrofolate:NADP+ oxidoreductase, EC 1.5.1.3
   2 H(+) + 2 NADPH + folate <-> 2 NADP(+) + (6S)-5,6,7,8-tetrahydrofolate  (intracellular)
   Genes: WKK_RS06420 [WKK_06245]

19. 5,10-Methylenetetrahydrofolate:D-alanine 2-hydroxymethyltransferase, EC 2.1.2.7
   D-alanine zwitterion + (6R)-5,10-methylenetetrahydrofolate + H2O <-> 2-methylserine zwitterion + (6S)-5,6,7,8-tetrahydrofolate  (intracellular)
   Genes: glyA [WKK_02910]

20. 5-Formiminotetrahydrofolate:glycine N-formiminotransferase, EC 2.1.2.4
   glycine + 5-formimidoyltetrahydrofolate(2-) <-> N-formimidoylglycine zwitterion + (6S)-5,6,7,8-tetrahydrofolate  (intracellular)
   Genes: MetaCyc_GH3T_1081_MONOMER

21. Trimethylsulfonium:tetrahydrofolate N-methyltransferase, EC 2.1.1.19
   H(+) + 5-methyltetrahydrofolate(2-) + dimethyl sulfide <-> trimethylsulfonium + (6S)-5,6,7,8-tetrahydrofolate  (intracellular)

22. 10-Formyltetrahydrofolate amidohydrolase, EC 3.5.1.10
   H2O + 10-formyltetrahydrofolate(2-) <-> H(+) + formate + (6S)-5,6,7,8-tetrahydrofolate  (intracellular)

23. 5-Methyltetrahydrofolate:L-homocysteine S-methyltransferase, EC 2.1.1.13, 2.1.1.14
   L-methionine zwitterion + (6S)-5,6,7,8-tetrahydrofolate <-> homocysteine zwitterion + 5-methyltetrahydrofolate(2-)  (intracellular)

24. 5-methyltetrahydrofolate:NAD+ oxidoreductase, EC 1.5.1.20
   H(+) + NADH(2-) + (6R)-5,10-methylenetetrahydrofolate <-> 5-methyltetrahydrofolate(2-) + NAD(+)  (intracellular)

25. 5-methyltetrahydrofolate:ferredoxin oxidoreductase, EC 1.5.7.1
   2 H(+) + 2 reduced ferredoxin + (6R)-5,10-methylenetetrahydrofolate <-> 2 oxidized ferredoxin + 5-methyltetrahydrofolate(2-)  (intracellular)

Subsystem: One carbon pool by folate